Nucleotide sugar metabolism in Helicobacter pylori GAM101Biv
Subsystem of AGORA2 Helicobacter pylori GAM101Biv, a genome-scale metabolic model of Helicobacter pylori GAM101Biv, version 2.01. It holds 4 reactions and 3 genes.
Reactions are grouped by the subsystem they have in other AGORA2 strains.

- D-Glucose 1-phosphate + GTP + H+ → GDP-glucose + Diphosphate in the cytoplasm. GTP:alpha-D-glucose-1-phosphate guanylyltransferase, encoded by HMPREF1392_RS04345 or WP_001924476.1.
- dTTP + D-Glucose 1-phosphate + H+ → dTDP-glucose(2-) + Diphosphate in the cytoplasm. Glucose-1-Phosphate Thymidylyltransferase (EC 2.7.7.24), no gene assigned.
- dTDP-glucose(2-) → dTDP-4-dehydro-6-deoxy-alpha-D-glucose(2-) + H2O in the cytoplasm. DTDPglucose 4, 6-Dehydratase (EC 4.2.1.46), no gene assigned.
- L-glutamate + UDP-4-ketopentose ⇌ 2-Oxoglutarate + UDP-4-amino-4-deoxy-L-arabinose in the cytoplasm. UDP-4-amino-4-deoxy-L-arabinose--oxoglutarate aminotransferase, encoded by WP_001925474.1.

Genes: HMPREF1392_RS04345, WP_001924476.1, WP_001925474.1